Biosynthesis of cofactors - Ralstonia nicotianae (part 1 of 2)
KEGG pathway rnc01240
Organism: Ralstonia nicotianae (Prokaryotes > Bacteria > Betaproteobacteria > Ralstonia)
Derived from the reference map by orthology, which does not show that the pathway is active here.
Class: Pathway map

Heme biosynthesis, plants and bacteria, glutamate => heme (module M00121, complete in this genome):
1. L-Glutamate => L-Glutamyl-tRNA(Glu). tRNA(Glu) + L-Glutamate + ATP <=> L-Glutamyl-tRNA(Glu) + Diphosphate + AMP (R05578, EC 6.1.1.17). Catalysed by glutamyl-tRNA synthetase: GO999_10555.
2. L-Glutamyl-tRNA(Glu) => (S)-4-Amino-5-oxopentanoate. L-Glutamyl-tRNA(Glu) + NADPH + H+ <=> (S)-4-Amino-5-oxopentanoate + tRNA(Glu) + NADP+ (R04109, EC 1.2.1.70). Catalysed by glutamyl-tRNA reductase: GO999_02425.
3. (S)-4-Amino-5-oxopentanoate => 5-Aminolevulinate. 5-Aminolevulinate <=> (S)-4-Amino-5-oxopentanoate (R02272, EC 5.4.3.8). Catalysed by glutamate-1-semialdehyde 2,1-aminomutase: hemL (GO999_13255).
4. 5-Aminolevulinate => Porphobilinogen. 2 5-Aminolevulinate <=> Porphobilinogen + 2 H2O (R00036, EC 4.2.1.24). Catalysed by porphobilinogen synthase: hemB (GO999_01970).
5. Porphobilinogen => Hydroxymethylbilane. 4 Porphobilinogen + H2O <=> Hydroxymethylbilane + 4 Ammonia (R00084, EC 2.5.1.61). Catalysed by hydroxymethylbilane synthase: hemC (GO999_05135).
6. Hydroxymethylbilane => Uroporphyrinogen III. Hydroxymethylbilane <=> Uroporphyrinogen III + H2O (R03165, EC 4.2.1.75). Catalysed by uroporphyrinogen III methyltransferase / synthase: hemDX (GO999_05140).
7. Uroporphyrinogen III => Coproporphyrinogen III. Uroporphyrinogen III <=> Coproporphyrinogen III + 4 CO2 (R03197, EC 4.1.1.37). Catalysed by uroporphyrinogen decarboxylase: GO999_00735.
8. Coproporphyrinogen III => Protoporphyrinogen IX. Coproporphyrinogen III + Oxygen <=> Protoporphyrinogen IX + 2 CO2 + 2 H2O (R03220, EC 1.3.3.3). Catalysed by coproporphyrinogen III oxidase: hemF (GO999_05910). Alternatively: Coproporphyrinogen III + 2 S-Adenosyl-L-methionine <=> Protoporphyrinogen IX + 2 CO2 + 2 L-Methionine + 2 5'-Deoxyadenosine (R06895, EC 1.3.98.3). Catalysed by oxygen-independent coproporphyrinogen III oxidase: hemN (GO999_00840).
9. Protoporphyrinogen IX => Protoporphyrin. Protoporphyrinogen IX + 3 Acceptor <=> Protoporphyrin + 3 Reduced acceptor (R12605, EC 1.3.99.-). Catalysed by protoporphyrinogen IX oxidase: GO999_03250.
10. Protoporphyrin => Heme. Protoporphyrin + Fe2+ <=> Heme + 2 H+ (R00310, EC 4.98.1.1). Catalysed by protoporphyrin/coproporphyrin ferrochelatase: GO999_03755.

Cobalamin biosynthesis, cobyrinate a,c-diamide => cobalamin (module M00122, complete in this genome):
1. Cob(II)yrinate a,c diamide => Adenosyl cobyrinate a,c diamide. 2 ATP + 2 Cob(II)yrinate a,c diamide + [Reduced NADPH---hemoprotein reductase] <=> 2 Triphosphate + 2 Adenosyl cobyrinate a,c diamide + [Oxidized NADPH---hemoprotein reductase] (R12184, EC 2.5.1.17). Catalysed by cob(I)alamin adenosyltransferase: GO999_03655; cob(I)alamin adenosyltransferase: cobO (GO999_17125).
2. Adenosyl cobyrinate a,c diamide => Adenosyl cobyrinate hexaamide. Adenosyl cobyrinate a,c diamide + 4 L-Glutamine + 4 ATP + 4 H2O <=> Adenosyl cobyrinate hexaamide + 4 L-Glutamate + 4 Orthophosphate + 4 ADP (R05225, EC 6.3.5.10). Catalysed by adenosylcobyric acid synthase: GO999_04965.
3. Adenosyl cobyrinate hexaamide => Adenosyl cobinamide. ATP + Adenosyl cobyrinate hexaamide + (R)-1-Aminopropan-2-ol <=> ADP + Orthophosphate + Adenosyl cobinamide (R07302, EC 6.3.1.10). Catalysed by cobalamin biosynthesis protein CobC: GO999_04950; adenosylcobinamide-phosphate synthase: GO999_04955, GO999_11720.
4. Adenosyl cobinamide => Adenosyl cobinamide phosphate. Adenosyl cobinamide + ATP <=> Adenosyl cobinamide phosphate + ADP (R05221, EC 2.7.1.156). Catalysed by adenosylcobinamide kinase / adenosylcobinamide-phosphate guanylyltransferase: cobU (GO999_04960). Alternatively: Adenosyl cobinamide + GTP <=> Adenosyl cobinamide phosphate + GDP (R06558, EC 2.7.1.156). Catalysed by adenosylcobinamide kinase / adenosylcobinamide-phosphate guanylyltransferase: cobU.
  Alternative to steps 3-4: Adenosyl cobyrinate hexaamide => Adenosyl cobinamide phosphate. Adenosyl cobyrinate hexaamide + D-1-Aminopropan-2-ol O-phosphate + ATP <=> Adenosyl cobinamide phosphate + ADP + Orthophosphate (R06529, EC 6.3.1.10). Catalysed by cobalamin biosynthesis protein CobC: GO999_04950; adenosylcobinamide-phosphate synthase: GO999_04955, GO999_11720.
5. Adenosyl cobinamide phosphate => Adenosine-GDP-cobinamide. Adenosyl cobinamide phosphate + GTP <=> Adenosine-GDP-cobinamide + Diphosphate (R05222, EC 2.7.7.62). Catalysed by adenosylcobinamide kinase / adenosylcobinamide-phosphate guanylyltransferase: cobU.
6. New starting compound: Dimethylbenzimidazole => N1-(5-Phospho-alpha-D-ribosyl)-5,6-dimethylbenzimidazole. Nicotinate D-ribonucleotide + Dimethylbenzimidazole <=> Nicotinate + N1-(5-Phospho-alpha-D-ribosyl)-5,6-dimethylbenzimidazole + H+ (R04148, EC 2.4.2.21). Catalysed by nicotinate-nucleotide--dimethylbenzimidazole phosphoribosyltransferase: cobT (GO999_04930).
7. N1-(5-Phospho-alpha-D-ribosyl)-5,6-dimethylbenzimidazole => alpha-Ribazole. N1-(5-Phospho-alpha-D-ribosyl)-5,6-dimethylbenzimidazole + H2O <=> alpha-Ribazole + Orthophosphate (R04594, EC 3.1.3.73). Catalysed by alpha-ribazole phosphatase: cobC (GO999_04940).
8. Adenosine-GDP-cobinamide + alpha-Ribazole => Cobamide coenzyme. Cobamide coenzyme + GMP <=> Adenosine-GDP-cobinamide + alpha-Ribazole (R05223, EC 2.7.8.26). Catalysed by adenosylcobinamide-GDP ribazoletransferase: GO999_04935.

Tetrahydrofolate biosynthesis, GTP => THF (module M00126, complete in this genome):
1. GTP => Formamidopyrimidine nucleoside triphosphate. GTP + H2O <=> Formamidopyrimidine nucleoside triphosphate (R00428, EC 3.5.4.16). Catalysed by GTP cyclohydrolase IA: folE (GO999_09425); GTP cyclohydrolase IB: GO999_05765.
2. Formamidopyrimidine nucleoside triphosphate => 2,5-Diaminopyrimidine nucleoside triphosphate. Formamidopyrimidine nucleoside triphosphate + H2O <=> 2,5-Diaminopyrimidine nucleoside triphosphate + Formate (R05046, EC 3.5.4.16). Catalysed by GTP cyclohydrolase IA: folE; GTP cyclohydrolase IB: GO999_05765.
3. 2,5-Diaminopyrimidine nucleoside triphosphate <=> 2,5-Diamino-6-(5'-triphosphoryl-3',4'-trihydroxy-2'-oxopentyl)-amino-4-oxopyrimidine (R05048, EC 3.5.4.16). Catalysed by GTP cyclohydrolase IA: folE; GTP cyclohydrolase IB: GO999_05765.
4. 2,5-Diamino-6-(5'-triphosphoryl-3',4'-trihydroxy-2'-oxopentyl)-amino-4-oxopyrimidine => 7,8-Dihydroneopterin 3'-triphosphate. 7,8-Dihydroneopterin 3'-triphosphate + H2O <=> 2,5-Diamino-6-(5'-triphosphoryl-3',4'-trihydroxy-2'-oxopentyl)-amino-4-oxopyrimidine (R04639, EC 3.5.4.16). Catalysed by GTP cyclohydrolase IA: folE; GTP cyclohydrolase IB: GO999_05765.
5. 7,8-Dihydroneopterin 3'-triphosphate => Dihydroneopterin phosphate. 7,8-Dihydroneopterin 3'-triphosphate + H2O <=> Dihydroneopterin phosphate + Diphosphate (R04638, EC 3.6.1.67). Catalysed by dihydroneopterin triphosphate diphosphatase: nudB (GO999_14325).
6. Dihydroneopterin phosphate => 7,8-Dihydroneopterin. Reaction R04621. No gene is listed for this step.
  Alternative to steps 5-6: 7,8-Dihydroneopterin 3'-triphosphate => 7,8-Dihydroneopterin. 7,8-Dihydroneopterin 3'-triphosphate + 3 H2O <=> 7,8-Dihydroneopterin + 3 Orthophosphate (R04620, EC 3.1.3.1). Catalysed by alkaline phosphatase: GO999_16215, GO999_16220.
7. 7,8-Dihydroneopterin => 6-(Hydroxymethyl)-7,8-dihydropterin. 7,8-Dihydroneopterin <=> Glycolaldehyde + 6-(Hydroxymethyl)-7,8-dihydropterin (R03504, EC 4.1.2.25). Catalysed by 7,8-dihydroneopterin aldolase/epimerase/oxygenase: GO999_10950, GO999_15890.
8. 6-(Hydroxymethyl)-7,8-dihydropterin => 6-Hydroxymethyl-7,8-dihydropterin diphosphate. ATP + 6-(Hydroxymethyl)-7,8-dihydropterin <=> AMP + 6-Hydroxymethyl-7,8-dihydropterin diphosphate (R03503, EC 2.7.6.3). Catalysed by 2-amino-4-hydroxy-6-hydroxymethyldihydropteridine diphosphokinase: folK (GO999_03820).
9. From the product of step 7: 6-(Hydroxymethyl)-7,8-dihydropterin => Dihydropteroate. 6-(Hydroxymethyl)-7,8-dihydropterin + 4-Aminobenzoate <=> Dihydropteroate + H2O (R03066, EC 2.5.1.15). Catalysed by dihydropteroate synthase: folP (GO999_07400).
10. From the product of step 8: 6-Hydroxymethyl-7,8-dihydropterin diphosphate => Dihydropteroate. 6-Hydroxymethyl-7,8-dihydropterin diphosphate + 4-Aminobenzoate <=> Diphosphate + Dihydropteroate (R03067, EC 2.5.1.15). Catalysed by dihydropteroate synthase: folP.
11. Dihydropteroate => Dihydrofolate. ATP + Dihydropteroate + L-Glutamate <=> ADP + Orthophosphate + Dihydrofolate (R02237, EC 6.3.2.12, 6.3.2.17). Catalysed by dihydrofolate synthase / folylpolyglutamate synthase: folC (GO999_06970).
12. Dihydrofolate <=> Tetrahydrofolate. Tetrahydrofolate + NAD+ <=> Dihydrofolate + NADH + H+ (R00936, EC 1.5.1.3). Catalysed by dihydrofolate reductase: GO999_11680. Alternatively: Tetrahydrofolate + NADP+ <=> Dihydrofolate + NADPH + H+ (R00939, EC 1.5.1.3). Catalysed by dihydrofolate reductase: GO999_11680.

Ubiquinone biosynthesis, O2-independent, prokaryotes, chorismate (+ polyprenyl-PP) => ubiquinol (module M00989, complete in this genome):
1. Chorismate <=> 4-Hydroxybenzoate. 4-Hydroxybenzoate + Pyruvate <=> Chorismate (R01302, EC 4.1.3.40). Catalysed by chorismate lyase: GO999_03055.
2. 4-Hydroxybenzoate + all-trans-Polyprenyl diphosphate => 4-Hydroxy-3-polyprenylbenzoate. all-trans-Polyprenyl diphosphate + 4-Hydroxybenzoate <=> 4-Hydroxy-3-polyprenylbenzoate + Diphosphate (R05000, EC 2.5.1.39). Catalysed by 4-hydroxybenzoate polyprenyltransferase: GO999_03540.
3. 4-Hydroxy-3-polyprenylbenzoate => 2-Polyprenylphenol. 2-Polyprenylphenol + CO2 <=> 4-Hydroxy-3-polyprenylbenzoate (R04985, EC 4.1.1.98). Catalysed by 4-hydroxy-3-polyprenylbenzoate decarboxylase: ubiD (GO999_13040); flavin prenyltransferase: GO999_02400.
4. 2-Polyprenylphenol => 2-Polyprenyl-6-hydroxyphenol. 2-Polyprenylphenol + Prephenate + Acceptor <=> 2-Polyprenyl-6-hydroxyphenol + Phenylpyruvate + CO2 + Reduced acceptor (R13439, EC 1.97.1.15). Catalysed by 2-(all-trans-polyprenyl)phenol 6-hydroxylase (prephenate) UbiU: GO999_18865; 2-(all-trans-polyprenyl)phenol 6-hydroxylase (prephenate) UbiV: GO999_18860.
5. 2-Polyprenyl-6-hydroxyphenol => 2-Polyprenyl-6-methoxyphenol. 2-Polyprenyl-6-hydroxyphenol + S-Adenosyl-L-methionine <=> 2-Polyprenyl-6-methoxyphenol + S-Adenosyl-L-homocysteine (R08769, EC 2.1.1.222). Catalysed by 2-polyprenyl-6-hydroxyphenyl methylase / 3-demethylubiquinone-9 3-methyltransferase: GO999_11920.
6. 2-Polyprenyl-6-methoxyphenol => 2-Methoxy-6-all-trans-polyprenyl-1,4-benzoquinol. 2-Polyprenyl-6-methoxyphenol + Prephenate + Acceptor <=> 2-Methoxy-6-all-trans-polyprenyl-1,4-benzoquinol + Phenylpyruvate + CO2 + Reduced acceptor (R13440, EC 1.97.1.15). Catalysed by 2-(all-trans-polyprenyl)phenol 6-hydroxylase (prephenate) UbiU: GO999_18865; 2-(all-trans-polyprenyl)phenol 6-hydroxylase (prephenate) UbiV: GO999_18860.
7. 2-Methoxy-6-all-trans-polyprenyl-1,4-benzoquinol => 5-Methoxy-2-methyl-3-(all-trans-polyprenyl)benzene-1,4-diol. S-Adenosyl-L-methionine + 2-Methoxy-6-all-trans-polyprenyl-1,4-benzoquinol <=> S-Adenosyl-L-homocysteine + 5-Methoxy-2-methyl-3-(all-trans-polyprenyl)benzene-1,4-diol (R09737, EC 2.1.1.201). Catalysed by demethylmenaquinone methyltransferase / 2-methoxy-6-polyprenyl-1,4-benzoquinol methylase: ubiE (GO999_14375).
8. 5-Methoxy-2-methyl-3-(all-trans-polyprenyl)benzene-1,4-diol => 3-Demethylubiquinol. 5-Methoxy-2-methyl-3-(all-trans-polyprenyl)benzene-1,4-diol + Prephenate + Acceptor <=> 3-Demethylubiquinol + Phenylpyruvate + CO2 + Reduced acceptor (R13441, EC 1.97.1.15). Catalysed by 2-(all-trans-polyprenyl)phenol 6-hydroxylase (prephenate) UbiU: GO999_18865; 2-(all-trans-polyprenyl)phenol 6-hydroxylase (prephenate) UbiV: GO999_18860.
9. 3-Demethylubiquinol => Ubiquinol. S-Adenosyl-L-methionine + 3-Demethylubiquinol <=> S-Adenosyl-L-homocysteine + Ubiquinol (R12657, EC 2.1.1.64). Catalysed by 2-polyprenyl-6-hydroxyphenyl methylase / 3-demethylubiquinone-9 3-methyltransferase: GO999_11920.

NAD biosynthesis, aspartate => quinolinate => NAD (module M00115, complete in this genome):
1. L-Aspartate => Iminoaspartate. L-Aspartate + Oxygen <=> Iminoaspartate + Hydrogen peroxide (R00481, EC 1.4.3.16). Catalysed by L-aspartate oxidase: nadB (GO999_04430), nadB (GO999_20330). Alternatively: L-Aspartate + NAD+ <=> Iminoaspartate + NADH + H+ (R07410, EC 1.4.1.21). Catalysed by aspartate dehydrogenase: GO999_17695. Alternatively: L-Aspartate + NADP+ <=> Iminoaspartate + NADPH + H+ (R07407, EC 1.4.1.21). Catalysed by aspartate dehydrogenase: GO999_17695.
2. Iminoaspartate => Quinolinate. Quinolinate + 2 H2O + Orthophosphate <=> Iminoaspartate + Glycerone phosphate (R04292, EC 2.5.1.72). Catalysed by quinolinate synthase: nadA (GO999_04420).
3. Quinolinate => Nicotinate D-ribonucleotide. Nicotinate D-ribonucleotide + Diphosphate + CO2 <=> Quinolinate + 5-Phospho-alpha-D-ribose 1-diphosphate (R03348, EC 2.4.2.19). Catalysed by nicotinate-nucleotide pyrophosphorylase (carboxylating): GO999_04425.
4. Nicotinate D-ribonucleotide => Deamino-NAD+. ATP + Nicotinate D-ribonucleotide <=> Diphosphate + Deamino-NAD+ (R03005, EC 2.7.7.18). Catalysed by nicotinate-nucleotide adenylyltransferase: GO999_05905.
5. Deamino-NAD+ => NAD+. ATP + Deamino-NAD+ + L-Glutamine + H2O <=> AMP + Diphosphate + NAD+ + L-Glutamate (R00257, EC 6.3.5.1). Catalysed by NAD+ synthase (glutamine-hydrolysing): GO999_05190.

Pyrimidine ribonucleotide biosynthesis, UMP => UDP/UTP,CDP/CTP (module M00052, complete in this genome):
1. UMP <=> UDP. ATP + UMP <=> ADP + UDP (R00158, EC 2.7.4.22). Catalysed by uridylate kinase: GO999_09325.
2. UDP <=> UTP. ATP + UDP <=> ADP + UTP (R00156, EC 2.7.4.6). Catalysed by nucleoside-diphosphate kinase: GO999_10365.
3. UTP => CTP. ATP + UTP + Ammonia <=> ADP + Orthophosphate + CTP (R00571, EC 6.3.4.2). Catalysed by CTP synthase: GO999_10840. Alternatively: ATP + UTP + L-Glutamine + H2O <=> ADP + Orthophosphate + CTP + L-Glutamate (R00573, EC 6.3.4.2). Catalysed by CTP synthase: GO999_10840.
4. CTP <=> CDP. ATP + CDP <=> ADP + CTP (R00570, EC 2.7.4.6). Catalysed by nucleoside-diphosphate kinase: GO999_10365.

Pantothenate biosynthesis, valine/L-aspartate => pantothenate (module M00119, complete in this genome):
1. L-Valine <=> 3-Methyl-2-oxobutanoic acid. L-Valine + 2-Oxoglutarate <=> 3-Methyl-2-oxobutanoic acid + L-Glutamate (R01214, EC 2.6.1.42). Catalysed by branched-chain amino acid aminotransferase: GO999_13785.
2. 3-Methyl-2-oxobutanoic acid => 2-Dehydropantoate. 5,10-Methylenetetrahydrofolate + 3-Methyl-2-oxobutanoic acid + H2O <=> Tetrahydrofolate + 2-Dehydropantoate (R01226, EC 2.1.2.11). Catalysed by 3-methyl-2-oxobutanoate hydroxymethyltransferase: panB (GO999_03810).
3. 2-Dehydropantoate => (R)-Pantoate. (R)-Pantoate + NADP+ <=> 2-Dehydropantoate + NADPH + H+ (R02472, EC 1.1.1.169). Catalysed by 2-dehydropantoate 2-reductase: GO999_00450, panE (GO999_15805), GO999_20250.
4. New starting compound: L-Aspartate => beta-Alanine. L-Aspartate <=> beta-Alanine + CO2 (R00489, EC 4.1.1.11). Catalysed by aspartate 1-decarboxylase: GO999_03295.
5. (R)-Pantoate + beta-Alanine => Pantothenate. ATP + (R)-Pantoate + beta-Alanine <=> AMP + Diphosphate + Pantothenate (R02473, EC 6.3.2.1). Catalysed by pantoate--beta-alanine ligase: GO999_04985.

Coenzyme A biosynthesis, pantothenate => CoA (module M00120, complete in this genome):
1. Pantothenate => D-4'-Phosphopantothenate. ATP + Pantothenate <=> ADP + D-4'-Phosphopantothenate (R03018, EC 2.7.1.33). Catalysed by type III pantothenate kinase: GO999_15170.
2. D-4'-Phosphopantothenate => (R)-4'-Phosphopantothenoyl-L-cysteine. CTP + D-4'-Phosphopantothenate + L-Cysteine <=> CMP + Diphosphate + (R)-4'-Phosphopantothenoyl-L-cysteine (R04231, EC 6.3.2.5). Catalysed by phosphopantothenoylcysteine decarboxylase / phosphopantothenate---cysteine ligase: coaBC (GO999_04360).
3. (R)-4'-Phosphopantothenoyl-L-cysteine => Pantetheine 4'-phosphate. (R)-4'-Phosphopantothenoyl-L-cysteine <=> Pantetheine 4'-phosphate + CO2 (R03269, EC 4.1.1.36). Catalysed by phosphopantothenoylcysteine decarboxylase / phosphopantothenate---cysteine ligase: coaBC.
4. Pantetheine 4'-phosphate => Dephospho-CoA. ATP + Pantetheine 4'-phosphate <=> Diphosphate + Dephospho-CoA (R03035, EC 2.7.7.3). Catalysed by pantetheine-phosphate adenylyltransferase: coaD (GO999_14730).
5. Dephospho-CoA => CoA. ATP + Dephospho-CoA <=> ADP + CoA (R00130, EC 2.7.1.24). Catalysed by dephospho-CoA kinase: GO999_02810.

Biotin biosynthesis, pimeloyl-ACP/CoA => biotin (module M00123, complete in this genome):
1. Pimeloyl-[acyl-carrier protein] => 8-Amino-7-oxononanoate. Pimeloyl-[acyl-carrier protein] + L-Alanine <=> 8-Amino-7-oxononanoate + Acyl-carrier protein + CO2 (R10124, EC 2.3.1.47). Catalysed by 8-amino-7-oxononanoate synthase: bioF (GO999_08950).
2. New starting compound: Pimeloyl-CoA => 8-Amino-7-oxononanoate. Pimeloyl-CoA + L-Alanine <=> 8-Amino-7-oxononanoate + CoA + CO2 (R03210, EC 2.3.1.47). Catalysed by 8-amino-7-oxononanoate synthase: bioF.
3. 8-Amino-7-oxononanoate => 7,8-Diaminononanoate. S-Adenosyl-L-methionine + 8-Amino-7-oxononanoate <=> S-Adenosyl-4-methylthio-2-oxobutanoate + 7,8-Diaminononanoate (R03231, EC 2.6.1.62). Catalysed by adenosylmethionine---8-amino-7-oxononanoate aminotransferase: GO999_08955.
4. 7,8-Diaminononanoate => Dethiobiotin. ATP + 7,8-Diaminononanoate + CO2 <=> ADP + Orthophosphate + Dethiobiotin (R03182, EC 6.3.3.3). Catalysed by dethiobiotin synthetase: GO999_08945.
5. Dethiobiotin => Biotin. Dethiobiotin + Sulfur donor + 2 S-Adenosyl-L-methionine + 2 e- + 2 H+ <=> Biotin + 2 L-Methionine + 2 5'-Deoxyadenosine (R01078, EC 2.8.1.6). Catalysed by biotin synthase: bioB (GO999_15435).

Molybdenum cofactor biosynthesis, GTP => molybdenum cofactor (module M00880, complete in this genome):
1. GTP => (8S)-3',8-Cyclo-7,8-dihydroguanosine 5'-triphosphate. GTP + S-Adenosyl-L-methionine + Reduced acceptor <=> (8S)-3',8-Cyclo-7,8-dihydroguanosine 5'-triphosphate + 5'-Deoxyadenosine + L-Methionine + Acceptor (R09394, EC 4.1.99.22). Catalysed by GTP 3',8-cyclase: moaA (GO999_11290).
2. (8S)-3',8-Cyclo-7,8-dihydroguanosine 5'-triphosphate => Precursor Z. (8S)-3',8-Cyclo-7,8-dihydroguanosine 5'-triphosphate + H2O <=> Precursor Z + Diphosphate (R11372, EC 4.6.1.17). Catalysed by cyclic pyranopterin monophosphate synthase: moaC (GO999_13820).
3. Precursor Z => Molybdopterin. Precursor Z + 2 Thiocarboxy-[sulfur-carrier protein] <=> Molybdopterin + 2 Sulfur-carrier protein (R09395, EC 2.8.1.12). Catalysed by molybdopterin synthase catalytic subunit: GO999_09745.
4. Molybdopterin => Adenylated molybdopterin. ATP + Molybdopterin <=> Diphosphate + Adenylated molybdopterin (R09726, EC 2.7.7.75). Catalysed by molybdopterin adenylyltransferase: GO999_11695.
5. Adenylated molybdopterin => Molybdoenzyme molybdenum cofactor. Adenylated molybdopterin + Molybdate <=> Molybdoenzyme molybdenum cofactor + AMP + H2O (R09735, EC 2.10.1.1). Catalysed by molybdopterin molybdotransferase: GO999_09755, GO999_11300.

Adenine ribonucleotide biosynthesis, IMP => ADP,ATP (module M00049, complete in this genome):
1. IMP => N6-(1,2-Dicarboxyethyl)-AMP. GTP + IMP + L-Aspartate <=> GDP + Orthophosphate + N6-(1,2-Dicarboxyethyl)-AMP (R01135, EC 6.3.4.4). Catalysed by adenylosuccinate synthase: GO999_10290.
2. N6-(1,2-Dicarboxyethyl)-AMP => AMP. N6-(1,2-Dicarboxyethyl)-AMP <=> Fumarate + AMP (R01083, EC 4.3.2.2). Catalysed by adenylosuccinate lyase: purB (GO999_03350).
3. AMP => ADP. ATP + AMP <=> 2 ADP (R00127, EC 2.7.4.3). Catalysed by adenylate kinase: GO999_04050.
4. ADP => ATP. ATP + NDP <=> ADP + Nucleoside triphosphate (R00331, EC 2.7.4.6). Catalysed by nucleoside-diphosphate kinase: GO999_10365.

Lipoic acid biosynthesis, plants and bacteria, octanoyl-ACP => dihydrolipoyl-E2/H (module M00881, complete in this genome):
1. Octanoyl-[acp] => [Lipoyl-carrier protein E2]-N6-octanoyl-L-lysine. Octanoyl-[acp] + Lipoyl-carrier protein E2 <=> [Lipoyl-carrier protein E2]-N6-octanoyl-L-lysine + Acyl-carrier protein (R12427, EC 2.3.1.181). Catalysed by lipoyl(octanoyl) transferase: lipB (GO999_15110).
2. [Lipoyl-carrier protein E2]-N6-octanoyl-L-lysine => Enzyme N6-(dihydrolipoyl)lysine. [Lipoyl-carrier protein E2]-N6-octanoyl-L-lysine + [Fe-S] cluster scaffold protein carrying a [4Fe-4S]2+ cluster + 2 S-Adenosyl-L-methionine + 2 Reduced [2Fe-2S] ferredoxin + 8 H+ <=> Enzyme N6-(dihydrolipoyl)lysine + [Fe-S] cluster scaffold protein + 2 Hydrogen sulfide + 4 Fe2+ + 2 L-Methionine + 2 5'-Deoxyadenosine + 2 Oxidized [2Fe-2S] ferredoxin (R12423, EC 2.8.1.8). Catalysed by lipoyl synthase: lipA (GO999_15115).
3. From the substrate of step 1: Octanoyl-[acp] => [Glycine cleavage system H]-N6-octanoyl-L-lysine. Octanoyl-[acp] + Glycine cleavage system H <=> [Glycine cleavage system H]-N6-octanoyl-L-lysine + Acyl-carrier protein (R12428, EC 2.3.1.181). Catalysed by lipoyl(octanoyl) transferase: lipB.
4. [Glycine cleavage system H]-N6-octanoyl-L-lysine => Dihydrolipoylprotein. [Glycine cleavage system H]-N6-octanoyl-L-lysine + [Fe-S] cluster scaffold protein carrying a [4Fe-4S]2+ cluster + 2 S-Adenosyl-L-methionine + 2 Reduced [2Fe-2S] ferredoxin + 8 H+ <=> Dihydrolipoylprotein + [Fe-S] cluster scaffold protein + 2 Hydrogen sulfide + 4 Fe2+ + 2 L-Methionine + 2 5'-Deoxyadenosine + 2 Oxidized [2Fe-2S] ferredoxin (R12424, EC 2.8.1.8). Catalysed by lipoyl synthase: lipA.

Glutathione biosynthesis, glutamate => glutathione (module M00118, complete in this genome):
1. L-Glutamate => gamma-L-Glutamyl-L-cysteine. ATP + L-Glutamate + L-Cysteine <=> ADP + Orthophosphate + gamma-L-Glutamyl-L-cysteine (R00894, EC 6.3.2.2). Catalysed by glutamate---cysteine ligase: gshA (GO999_14955).
2. gamma-L-Glutamyl-L-cysteine => Glutathione. ATP + gamma-L-Glutamyl-L-cysteine + Glycine <=> ADP + Orthophosphate + Glutathione (R00497, EC 6.3.2.3). Catalysed by glutathione synthase: gshB (GO999_14950).

Pimeloyl-ACP biosynthesis, BioC-BioH pathway, malonyl-ACP => pimeloyl-ACP (module M00572, partly present):
1. Malonyl-[acyl-carrier protein] => Malonyl-[acp] methyl ester. S-Adenosyl-L-methionine + Malonyl-[acyl-carrier protein] <=> S-Adenosyl-L-homocysteine + Malonyl-[acp] methyl ester (R09543, EC 2.1.1.197). Catalysed by malonyl-CoA O-methyltransferase: GO999_14875.
2. Malonyl-[acp] methyl ester => 3-Ketoglutaryl-[acp] methyl ester. Malonyl-[acp] methyl ester + Malonyl-[acyl-carrier protein] <=> 3-Ketoglutaryl-[acp] methyl ester + CO2 + Acyl-carrier protein (R10115, EC 2.3.1.179, 2.3.1.41). Catalysed by 3-oxoacyl-[acyl-carrier-protein] synthase I: GO999_14530, GO999_23755, GO999_23775; 3-oxoacyl-[acyl-carrier-protein] synthase II: fabF (GO999_11215), GO999_23760.
3. 3-Ketoglutaryl-[acp] methyl ester => 3-Hydroxyglutaryl-[acp] methyl ester. 3-Ketoglutaryl-[acp] methyl ester + NADPH + H+ <=> 3-Hydroxyglutaryl-[acp] methyl ester + NADP+ (R10116, EC 1.1.1.100). Catalysed by 3-oxoacyl-[acyl-carrier protein] reductase: GO999_05165, GO999_05940, fabG (GO999_11225), GO999_13945, fabG (GO999_14490), GO999_23475, fabG (GO999_23765).
4. 3-Hydroxyglutaryl-[acp] methyl ester => Enoylglutaryl-[acp] methyl ester. 3-Hydroxyglutaryl-[acp] methyl ester <=> Enoylglutaryl-[acp] methyl ester + H2O (R10117, EC 4.2.1.59). Catalysed by 3-hydroxyacyl-[acyl-carrier-protein] dehydratase: fabZ (GO999_09280).
5. Enoylglutaryl-[acp] methyl ester => Glutaryl-[acp] methyl ester. Enoylglutaryl-[acp] methyl ester + NADPH + H+ <=> Glutaryl-[acp] methyl ester + NADP+ (R10118, EC 1.3.1.10). Catalysed by enoyl-[acyl-carrier protein] reductase I: fabI (GO999_10590).
6. Glutaryl-[acp] methyl ester => 3-Ketopimeloyl-[acp] methyl ester. Glutaryl-[acp] methyl ester + Malonyl-[acyl-carrier protein] <=> 3-Ketopimeloyl-[acp] methyl ester + CO2 + Acyl-carrier protein (R10119, EC 2.3.1.179, 2.3.1.41). Catalysed by 3-oxoacyl-[acyl-carrier-protein] synthase I: GO999_14530, GO999_23755, GO999_23775; 3-oxoacyl-[acyl-carrier-protein] synthase II: fabF, GO999_23760.
7. 3-Ketopimeloyl-[acp] methyl ester => 3-Hydroxypimeloyl-[acp] methyl ester. 3-Ketopimeloyl-[acp] methyl ester + NADPH + H+ <=> 3-Hydroxypimeloyl-[acp] methyl ester + NADP+ (R10120, EC 1.1.1.100). Catalysed by 3-oxoacyl-[acyl-carrier protein] reductase: GO999_05165, GO999_05940, fabG, GO999_13945, GO999_23475.
